SRR9274694.asm1 (Gibbons-Lab/2021_microbiome_course_data): Anaplerotic Reactions
Organism: an organism or community that the file does not name
5 reactions and 5 genes.
The model file names no subsystems; reactions are grouped by the subsystem or pathway that their identifiers have in BiGG, VMH, KEGG or MetaCyc, so a group may be only a fragment of its pathway.

1. Malic enzyme (NAD) (ME1), EC 1.1.1.38, 1.1.1.39
   L-Malate + NAD+ => CO2 + NADH + Pyruvate  (cytosol)
   Genes: k141_2530_9

2. Malic enzyme (NADP) (ME2), EC 1.1.1.40
   L-Malate + NADP+ => CO2 + NADPH + Pyruvate  (cytosol)
   Genes: k141_2530_9

3. Inorganic diphosphatase (PPA), EC 3.6.1.1
   H2O + Diphosphate => H+ + 2 Phosphate  (cytosol)
   Genes: k141_1444_113 or k141_207_74 or k141_2452_63

4. Inorganic triphosphatase (PPA2), EC 3.6.1.25
   H2O + Inorganic triphosphate => H+ + Phosphate + Diphosphate  (cytosol)
   Genes: k141_1444_113

5. Phosphoenolpyruvate carboxykinase (PPCK), EC 4.1.1.49
   ATP + Oxaloacetate => ADP + CO2 + Phosphoenolpyruvate  (cytosol)
   Genes: k141_961_57